bja00230 in an organism or community that the file does not name
Subsystem of nodulatedPlant (diCenzo-Lab/011_2023_Soybean_FBA), a genome-scale metabolic model of an organism or community that the file does not name. It holds 47 reactions and 42 genes.
The model file names no subsystems; reactions are grouped by the subsystem or pathway that their identifiers have in BiGG, VMH, KEGG or MetaCyc, so a group may be only a fragment of its pathway.

- <=> Bacteroid_adp + Bacteroid_atp in the cytosol. Bacteroid_ATP1ter, encoded by Bacteroid_blr4119.
- Bacteroid_atp + Bacteroid_damp <=> Bacteroid_adp + Bacteroid_dadp in the cytosol. Bacteroid_DADK, encoded by Bacteroid_bll5379.
- Bacteroid_atp + Bacteroid_gdp <=> Bacteroid_adp + Bacteroid_gtp in the cytosol. Bacteroid_NDPK1, encoded by Bacteroid_blr4119.
- Bacteroid_atp + Bacteroid_dgdp <=> Bacteroid_adp + Bacteroid_dgtp in the cytosol. Bacteroid_NDPK5, encoded by Bacteroid_blr4119.
- Bacteroid_adp + Bacteroid_trdrd => Bacteroid_dadp + Bacteroid_h2o + Bacteroid_trdox in the cytosol. Bacteroid_RNDR1, encoded by Bacteroid_bll0006 and (Bacteroid_bll0007 or Bacteroid_bll4274).
- Bacteroid_ade + Bacteroid_h2o + Bacteroid_h => Bacteroid_hxan + Bacteroid_nh3 in the cytosol. Bacteroid_ADD, encoded by Bacteroid_bll6142 or Bacteroid_blr3165.
- Bacteroid_h + Bacteroid_ins + Bacteroid_pi <=> Bacteroid_hxan + Bacteroid_r1p in the cytosol. Bacteroid_PUNP5, no gene assigned.
- Bacteroid_h2o + Bacteroid_hxan + Bacteroid_nad => Bacteroid_h + Bacteroid_nadh + Bacteroid_xan in the cytosol. Bacteroid_XANDa, encoded by (Bacteroid_blr2217 and Bacteroid_blr2218 and Bacteroid_blr2219) or (Bacteroid_blr5209 and Bacteroid_blr5210 and Bacteroid_blr5211).
- Bacteroid_dad_2 + Bacteroid_h2o + Bacteroid_h <=> Bacteroid_din + Bacteroid_nh3 in the cytosol. Bacteroid_DADA, no gene assigned.
- Bacteroid_din + Bacteroid_pi => Bacteroid_2dr1p + Bacteroid_hxan in the cytosol. Bacteroid_PUNP6, no gene assigned.
- Bacteroid_atp + Bacteroid_nh3 + Bacteroid_xmp => Bacteroid_amp + Bacteroid_gmp + 2 Bacteroid_h + Bacteroid_ppi in the cytosol. Bacteroid_GMPS, encoded by Bacteroid_bll0553 or Bacteroid_blr3989.
- Bacteroid_amp + Bacteroid_atp => 2 Bacteroid_adp in the cytosol. Bacteroid_ADK1, encoded by Bacteroid_bll5379.
- Bacteroid_ade + Bacteroid_prpp <=> Bacteroid_amp + Bacteroid_ppi in the cytosol. Bacteroid_ADPT, encoded by Bacteroid_blr2490.
- Bacteroid_amp + Bacteroid_h2o => Bacteroid_ade + Bacteroid_r5p in the cytosol. Bacteroid_AMPN, encoded by Bacteroid_bll7912.
- Bacteroid_adn + Bacteroid_h + Bacteroid_pi <=> Bacteroid_ade + Bacteroid_r1p in the cytosol. Bacteroid_PUNP1, no gene assigned.
- Bacteroid_gsn + Bacteroid_h + Bacteroid_pi <=> Bacteroid_gua + Bacteroid_r1p in the cytosol. Bacteroid_PUNP3, no gene assigned.
- Bacteroid_gua + Bacteroid_h2o + Bacteroid_h => Bacteroid_nh3 + Bacteroid_xan in the cytosol. Bacteroid_GUAD, encoded by Bacteroid_blr3880.
- Bacteroid_h + Bacteroid_pi + Bacteroid_xtsn <=> Bacteroid_r1p + Bacteroid_xan in the cytosol. Bacteroid_PUNP7, no gene assigned.
- Bacteroid_r1p <=> Bacteroid_h + Bacteroid_r5p in the cytosol. Bacteroid_RPPPM, encoded by Bacteroid_bll8126 or Bacteroid_blr2389.
- Bacteroid_gtp + Bacteroid_pyr <=> Bacteroid_gdp + Bacteroid_h + Bacteroid_pep in the cytosol. Bacteroid_POPT, encoded by Bacteroid_blr7138.
- Bacteroid_gdp + Bacteroid_trdrd => Bacteroid_dgdp + Bacteroid_h2o + Bacteroid_trdox in the cytosol. Bacteroid_RNDR2, encoded by Bacteroid_bll0006 and (Bacteroid_bll0007 or Bacteroid_bll4274).
- Bacteroid_dgtp + Bacteroid_pyr <=> Bacteroid_dgdp + Bacteroid_h + Bacteroid_pep in the cytosol. Bacteroid_PYK3, encoded by Bacteroid_blr7138.
- Bacteroid_atp + Bacteroid_h2o => Bacteroid_adp + Bacteroid_h + Bacteroid_pi in the cytosol. Bacteroid_ATPM, encoded by Bacteroid_bll0673.
- Bacteroid_dgmp + Bacteroid_h2o <=> Bacteroid_dgsn + Bacteroid_pi in the cytosol. Bacteroid_NTD8, encoded by Bacteroid_bll2654 or Bacteroid_bll4746.
- Bacteroid_atp + Bacteroid_h2o => Bacteroid_adp + Bacteroid_h + Bacteroid_pi in the cytosol. Bacteroid_ATPMR, encoded by Bacteroid_bll0673.
- Bacteroid_atp + Bacteroid_gln__L + Bacteroid_h2o + Bacteroid_xmp => Bacteroid_amp + Bacteroid_glu__L + Bacteroid_gmp + 2 Bacteroid_h + Bacteroid_ppi in the cytosol. Bacteroid_GMPS2, encoded by Bacteroid_bll0553 or Bacteroid_blr3989.
- Bacteroid_amp + Bacteroid_h2o => Bacteroid_adn + Bacteroid_pi in the cytosol. Bacteroid_NTD7, encoded by Bacteroid_bll2654 or Bacteroid_bll4746.
- Bacteroid_atp + Bacteroid_gmp => Bacteroid_adp + Bacteroid_gdp in the cytosol. Bacteroid_GK1, encoded by Bacteroid_blr4088.
- Bacteroid_gua + Bacteroid_prpp <=> Bacteroid_gmp + Bacteroid_ppi in the cytosol. Bacteroid_GUAPRTr, encoded by Bacteroid_bll5610 or Bacteroid_blr2490.
- Bacteroid_gmp + Bacteroid_h2o => Bacteroid_gsn + Bacteroid_pi in the cytosol. Bacteroid_NTD9, encoded by Bacteroid_bll2654 or Bacteroid_bll4746.
- Bacteroid_prpp + Bacteroid_xan <=> Bacteroid_ppi + Bacteroid_xmp in the cytosol. Bacteroid_XPPT, encoded by Bacteroid_bll5610.
- Bacteroid_h2o + Bacteroid_xmp => Bacteroid_pi + Bacteroid_xtsn in the cytosol. Bacteroid_NTD10, encoded by Bacteroid_bll2654 or Bacteroid_bll4746.
- Bacteroid_h2o + Bacteroid_imp <=> Bacteroid_fprica in the cytosol. Bacteroid_IMPC, encoded by Bacteroid_blr0581.
- Bacteroid_h2o + Bacteroid_imp + Bacteroid_nad => Bacteroid_h + Bacteroid_nadh + Bacteroid_xmp in the cytosol. Bacteroid_IMPD, encoded by Bacteroid_blr3972.
- Bacteroid_h2o + Bacteroid_imp => Bacteroid_ins + Bacteroid_pi in the cytosol. Bacteroid_NTD11, encoded by Bacteroid_bll2654 or Bacteroid_bll4746.
- Bacteroid_damp + Bacteroid_h2o => Bacteroid_dad_2 + Bacteroid_pi in the cytosol. Bacteroid_NTD6, encoded by Bacteroid_bll2654 or Bacteroid_bll4746.
- Bacteroid_gtp + Bacteroid_h2o => Bacteroid_gmp + Bacteroid_h + Bacteroid_ppi in the cytosol. Bacteroid_NTPP2, encoded by Bacteroid_bll4494.
- Bacteroid_dgtp + Bacteroid_h2o => Bacteroid_dgsn + Bacteroid_pppi in the cytosol. Bacteroid_NTPTP1, encoded by Bacteroid_bll4758.
- Bacteroid_atp + Bacteroid_fgam + Bacteroid_gln__L + Bacteroid_h2o => Bacteroid_adp + Bacteroid_fpram + Bacteroid_glu__L + Bacteroid_h + Bacteroid_pi in the cytosol. Bacteroid_PRFGS, encoded by Bacteroid_bll5719 or Bacteroid_bll5723 or Bacteroid_bsl5728.
- Bacteroid_atp + Bacteroid_fpram => Bacteroid_adp + Bacteroid_air + 2 Bacteroid_h + Bacteroid_pi in the cytosol. Bacteroid_PRAIS, encoded by Bacteroid_blr4125.
- Bacteroid_air + Bacteroid_atp + Bacteroid_hco3 => Bacteroid_5caiz + Bacteroid_adp + Bacteroid_h + Bacteroid_pi in the cytosol. Bacteroid_AIRC2, encoded by Bacteroid_blr7115.
- Bacteroid_5caiz <=> Bacteroid_5aizc in the cytosol. Bacteroid_AIRC3, encoded by Bacteroid_blr7114.
- Bacteroid_5aizc + Bacteroid_asp__L + Bacteroid_atp => Bacteroid_25aics + Bacteroid_adp + Bacteroid_h + Bacteroid_pi in the cytosol. Bacteroid_PRASCS, encoded by Bacteroid_bll0812 or Bacteroid_bll5729.
- Bacteroid_25aics <=> Bacteroid_aicar + Bacteroid_fum in the cytosol. Bacteroid_ADSL2r, encoded by Bacteroid_blr5690.
- Bacteroid_atp + Bacteroid_r5p => Bacteroid_amp + Bacteroid_h + Bacteroid_prpp in the cytosol. Bacteroid_ARPDPT, encoded by Bacteroid_bll3116 or Bacteroid_blr7448.
- Bacteroid_atp + Bacteroid_dgmp => Bacteroid_adp + Bacteroid_dgdp in the cytosol. Bacteroid_DGK1, encoded by Bacteroid_blr4088.
- Bacteroid_atp + Bacteroid_gly + Bacteroid_pram => Bacteroid_adp + Bacteroid_gar + Bacteroid_h + Bacteroid_pi in the cytosol. Bacteroid_PRAGS, encoded by Bacteroid_bll7498.